iMM904_NADcorrected_1127_MTHFDi (tlawrence3/Tasmanian-Devil): NAD Biosynthesis
Organism: Saccharomyces cerevisiae S288C
9 reactions and 8 genes.

1. NAD kinase, EC 2.7.1.23
   ATP + NAD+ -> ADP + H + NADP+  (cytoplasm)
   Genes: UTR1 or YEF1 or POS5

2. NAD kinase mitochondrial, EC 2.7.1.23
   ATP + NAD+ -> ADP + H + NADP+  (mitochondrion)
   Genes: YEF1 or UTR1 or POS5

3. NADP phosphatase, EC 3.1.3.-, 3.1.3.1, 3.1.3.2
   H2O + NADP+ -> NAD+ + Phosphate  (cytoplasm)

4. NADP phosphatase, EC 3.1.3.-, 3.1.3.1, 3.1.3.2
   H2O + NADP+ -> NAD+ + Phosphate  (mitochondrion)

5. NAPRTase, EC 2.4.2.11
   H + Nicotinate + 5 Phospho alpha D ribose 1 diphosphate -> Nicotinate D ribonucleotide + Diphosphate  (cytoplasm)
   Genes: NPT1

6. nicotinate nucleotide adenylyltransferase
   ATP + H + Nicotinate D ribonucleotide -> Deamino_NAD + Diphosphate  (cytoplasm)
   Genes: NMA1 or NMA2

7. NAD synthase nh3, EC 6.3.1.5, 6.3.5.1
   ATP + Deamino_NAD + Ammonium -> AMP + H + NAD+ + Diphosphate  (cytoplasm)
   Genes: QNS1

8. nicotinamide nucleotide adenylyltransferase, EC 2.7.7.1, 2.7.7.18
   ATP + H + NMN -> NAD+ + Diphosphate  (cytoplasm)
   Genes: NMA1 or NMA2

9. nicotinate nucleotide diphosphorylase carboxylating, EC 2.4.2.19
   2 H + 5 Phospho alpha D ribose 1 diphosphate + Quinolinate -> CO2 + Nicotinate D ribonucleotide + Diphosphate  (cytoplasm)
   Genes: BNA6